blankName (saracardoso/Metabolic_Models): Carnitine shuttle (mitochondrial)
Organism: Homo sapiens
112 reactions and 8 genes.

1. MAR00161, EC 2.3.1.7
   CoA + O-butanoylcarnitine → butyryl-CoA + L-carnitine  (mitochondria)
   Genes: CRAT or CPT2
   Evidence: PMID 12133002, 4475632, 5810070 Closed in the default model.

2. MAR00162
   L-carnitine [mitochondria] + L-octanoylcarnitine [cytosol] → L-carnitine [cytosol] + L-octanoylcarnitine [mitochondria]
   Genes: SLC25A20
   Evidence: PMID 14598172, 18406340, 6361812, 8132483, 1735445, 1988962, 2351134, 2355017, 7892212 Closed in the default model.

3. MAR00160
   L-carnitine [cytosol] + O-butanoylcarnitine [mitochondria] → L-carnitine [mitochondria] + O-butanoylcarnitine [cytosol]
   Genes: SLC25A20
   Evidence: PMID 14598172, 18406340, 6361812, 8132483, 1735445, 1988962, 2351134, 2355017, 7892212 Closed in the default model.

4. MAR02592
   L-carnitine [mitochondria] + O-acetylcarnitine [cytosol] → L-carnitine [cytosol] + O-acetylcarnitine [mitochondria]
   Genes: SLC25A20 or SLC25A29
   Evidence: PMID 14598172, 18406340, 6361812, 8132483, 1735445, 1988962, 2351134, 2355017, 7892212
   MetaNetX MNXR96898 Closed in the default model.

5. MAR02596
   L-carnitine [cytosol] + O-propanoylcarnitine [mitochondria] → L-carnitine [mitochondria] + O-propanoylcarnitine [cytosol]
   Genes: SLC25A20 or SLC25A29
   Evidence: PMID 14598172, 18406340, 6361812, 8132483, 1735445, 1988962, 2351134, 2355017, 7892212 Closed in the default model.

6. MAR02598, EC 2.3.1.7
   CoA + O-propanoylcarnitine ⇌ L-carnitine + propanoyl-CoA  (mitochondria)
   Genes: CRAT or CPT2
   Evidence: PMID 12133002, 4475632, 5810070
   MetaNetX MNXR96409

7. MAR02600
   L-carnitine [mitochondria] + malonyl-carnitin [cytosol] → L-carnitine [cytosol] + malonyl-carnitin [mitochondria]
   Genes: SLC22A9 or SLC22A1 or SLC25A20 or SLC25A29 or SLC22A4
   Evidence: PMID 14598172, 18406340, 6361812, 8132483, 1735445, 1988962, 2351134, 2355017, 7892212 Closed in the default model.

8. MAR02603
   dodecanoylcarnitine [mitochondria] + L-carnitine [cytosol] ⇌ dodecanoylcarnitine [cytosol] + L-carnitine [mitochondria]
   Genes: SLC22A9 or SLC22A1 or SLC25A20 or SLC25A29 or SLC22A4

9. MAR02604, EC 2.3.1.7
   CoA + dodecanoylcarnitine ⇌ lauroyl-CoA + L-carnitine  (mitochondria)
   Genes: CRAT or CPT2

10. MAR02612
   L-carnitine [cytosol] + tetradecenoylcarnitine(5) [mitochondria] ⇌ L-carnitine [mitochondria] + tetradecenoylcarnitine(5) [cytosol]
   Genes: SLC22A9 or SLC22A1 or SLC25A20 or SLC25A29 or SLC22A4

11. MAR02613, EC 2.3.1.7
   (9E)-tetradecenoyl-CoA + L-carnitine ⇌ CoA + tetradecenoylcarnitine(5)  (mitochondria)
   Genes: CRAT or CPT2

12. MAR02618, EC 2.3.1.7
   (7Z)-tetradecenoyl-CoA + L-carnitine → CoA + tetradecenoylcarnitine(7)  (mitochondria)
   Genes: CRAT or CPT2 Closed in the default model.

13. MAR02616
   L-carnitine [cytosol] + tetradecenoylcarnitine(7) [mitochondria] → L-carnitine [mitochondria] + tetradecenoylcarnitine(7) [cytosol]
   Genes: SLC22A9 or SLC22A1 or SLC25A20 or SLC25A29 or SLC22A4 Closed in the default model.

14. MAR02622, EC 2.3.1.7
   5-tetradecenoyl-CoA + L-carnitine → CoA + tetradecenoylcarnitine(9)  (mitochondria)
   Genes: CRAT or CPT2 Closed in the default model.

15. MAR02621
   L-carnitine [cytosol] + tetradecenoylcarnitine(9) [mitochondria] → L-carnitine [mitochondria] + tetradecenoylcarnitine(9) [cytosol]
   Genes: SLC22A9 or SLC22A1 or SLC25A20 or SLC25A29 or SLC22A4 Closed in the default model.

16. MAR02624
   L-carnitine [cytosol] + pentadecanoylcarnitine [mitochondria] ⇌ L-carnitine [mitochondria] + pentadecanoylcarnitine [cytosol]
   Genes: SLC22A9 or SLC22A1 or SLC25A20 or SLC25A29 or SLC22A4

17. MAR02625, EC 2.3.1.7
   CoA + pentadecanoylcarnitine ⇌ L-carnitine + pentadecanoyl-CoA  (mitochondria)
   Genes: CRAT or CPT2

18. MAR02634
   hexadecenoylcarnitine(9) [mitochondria] + L-carnitine [cytosol] ⇌ hexadecenoylcarnitine(9) [cytosol] + L-carnitine [mitochondria]
   Genes: SLC22A9 or SLC22A1 or SLC25A20 or SLC25A29 or SLC22A4

19. MAR02635, EC 2.3.1.7
   7-hexadecenoyl-CoA + L-carnitine → CoA + hexadecenoylcarnitine(9)  (mitochondria)
   Genes: CRAT or CPT2 Closed in the default model.

20. MAR02644
   heptadecanoylcarnitine [mitochondria] + L-carnitine [cytosol] ⇌ heptadecanoylcarnitine [cytosol] + L-carnitine [mitochondria]
   Genes: SLC22A9 or SLC22A1 or SLC25A20 or SLC25A29 or SLC22A4

21. MAR02646, EC 2.3.1.7
   CoA + heptadecanoylcarnitine ⇌ heptadecanoyl-CoA + L-carnitine  (mitochondria)
   Genes: CRAT or CPT2

22. MAR02650, EC 2.3.1.7
   (10Z)-heptadecenoyl-CoA + L-carnitine → CoA + heptadecenoylcarnitine(7)  (mitochondria)
   Genes: CRAT or CPT2 Closed in the default model.

23. MAR02649
   heptadecenoylcarnitine(7) [mitochondria] + L-carnitine [cytosol] → heptadecenoylcarnitine(7) [cytosol] + L-carnitine [mitochondria]
   Genes: SLC22A9 or SLC22A1 or SLC25A20 or SLC25A29 or SLC22A4 Closed in the default model.

24. MAR02653, EC 2.3.1.7
   9-heptadecenoyl-CoA + L-carnitine → CoA + heptadecenoylcarnitine(8)  (mitochondria)
   Genes: CRAT or CPT2 Closed in the default model.

25. MAR02652
   heptadecenoylcarnitine(8) [mitochondria] + L-carnitine [cytosol] → heptadecenoylcarnitine(8) [cytosol] + L-carnitine [mitochondria]
   Genes: SLC22A9 or SLC22A1 or SLC25A20 or SLC25A29 or SLC22A4 Closed in the default model.

26. MAR02655
   L-carnitine [cytosol] + stearoylcarnitine [mitochondria] ⇌ L-carnitine [mitochondria] + stearoylcarnitine [cytosol]
   Genes: SLC22A9 or SLC22A1 or SLC25A20 or SLC25A29 or SLC22A4

27. MAR02656, EC 2.3.1.7
   CoA + stearoylcarnitine ⇌ L-carnitine + stearoyl-CoA  (mitochondria)
   Genes: CRAT or CPT2

28. MAR02658
   L-carnitine [cytosol] + octadecenoylcarnitine(5) [mitochondria] ⇌ L-carnitine [mitochondria] + octadecenoylcarnitine(5) [cytosol]
   Genes: SLC22A9 or SLC22A1 or SLC25A20 or SLC25A29 or SLC22A4

29. MAR02659, EC 2.3.1.7
   (13Z)-octadecenoyl-CoA + L-carnitine ⇌ CoA + octadecenoylcarnitine(5)  (mitochondria)
   Genes: CRAT or CPT2

30. MAR02667
   (9E)-octadecenoylcarnitine [cytosol] + L-carnitine [mitochondria] ⇌ (9E)-octadecenoylcarnitine [mitochondria] + L-carnitine [cytosol]
   Genes: SLC22A9 or SLC22A1 or SLC25A20 or SLC25A29 or SLC22A4

31. MAR02668, EC 2.3.1.7
   (9E)-octadecenoyl-CoA + L-carnitine ⇌ (9E)-octadecenoylcarnitine + CoA  (mitochondria)
   Genes: CRAT or CPT2

32. MAR02606
   L-carnitine [cytosol] + tridecanoylcarnitine [mitochondria] → L-carnitine [mitochondria] + tridecanoylcarnitine [cytosol]
   Genes: SLC22A9 or SLC22A1 or SLC25A20 or SLC25A29 or SLC22A4 Closed in the default model.

33. MAR02670
   L-carnitine [cytosol] + octadecenoylcarnitine(11) [mitochondria] ⇌ L-carnitine [mitochondria] + octadecenoylcarnitine(11) [cytosol]
   Genes: SLC22A9 or SLC22A1 or SLC25A20 or SLC25A29 or SLC22A4

34. MAR02671, EC 2.3.1.7
   (7Z)-octadecenoyl-CoA + L-carnitine ⇌ CoA + octadecenoylcarnitine(11)  (mitochondria)
   Genes: CRAT or CPT2

35. MAR02673
   (6Z,9Z)-octadecadienoylcarnitine [cytosol] + L-carnitine [mitochondria] ⇌ (6Z,9Z)-octadecadienoylcarnitine [mitochondria] + L-carnitine [cytosol]
   Genes: SLC22A9 or SLC22A1 or SLC25A20 or SLC25A29 or SLC22A4

36. MAR02674, EC 2.3.1.7
   (6Z,9Z)-octadecadienoyl-CoA + L-carnitine ⇌ (6Z,9Z)-octadecadienoylcarnitine + CoA  (mitochondria)
   Genes: CRAT or CPT2

37. MAR02609
   L-carnitine [cytosol] + tetradecanoylcarnitine [mitochondria] → L-carnitine [mitochondria] + tetradecanoylcarnitine [cytosol]
   Genes: SLC22A9 or SLC22A1 or SLC25A20 or SLC25A29 or SLC22A4 Closed in the default model.

38. MAR02679
   eicosanoylcarnitine [mitochondria] + L-carnitine [cytosol] ⇌ eicosanoylcarnitine [cytosol] + L-carnitine [mitochondria]
   Genes: SLC22A9 or SLC22A1 or SLC25A20 or SLC25A29 or SLC22A4

39. MAR02680, EC 2.3.1.7
   CoA + eicosanoylcarnitine ⇌ eicosanoyl-CoA + L-carnitine  (mitochondria)
   Genes: CRAT or CPT2

40. MAR02682
   eicosenoylcarnitine(7) [mitochondria] + L-carnitine [cytosol] ⇌ eicosenoylcarnitine(7) [cytosol] + L-carnitine [mitochondria]
   Genes: SLC22A9 or SLC22A1 or SLC25A20 or SLC25A29 or SLC22A4

41. MAR02683, EC 2.3.1.7
   (13Z)-eicosenoyl-CoA + L-carnitine ⇌ CoA + eicosenoylcarnitine(7)  (mitochondria)
   Genes: CRAT or CPT2

42. MAR02686, EC 2.3.1.7
   (11Z)-eicosenoyl-CoA + L-carnitine → CoA + eicosenoylcarnitine(9)  (mitochondria)
   Genes: CRAT or CPT2 Closed in the default model.

43. MAR02685
   eicosenoylcarnitine(9) [mitochondria] + L-carnitine [cytosol] → eicosenoylcarnitine(9) [cytosol] + L-carnitine [mitochondria]
   Genes: SLC22A9 or SLC22A1 or SLC25A20 or SLC25A29 or SLC22A4 Closed in the default model.

44. MAR02688
   eicosenoylcarnitine(11) [mitochondria] + L-carnitine [cytosol] ⇌ eicosenoylcarnitine(11) [cytosol] + L-carnitine [mitochondria]
   Genes: SLC22A9 or SLC22A1 or SLC25A20 or SLC25A29 or SLC22A4

45. MAR02689, EC 2.3.1.7
   9-eicosenoyl-CoA + L-carnitine ⇌ CoA + eicosenoylcarnitine(11)  (mitochondria)
   Genes: CRAT or CPT2

46. MAR02691
   (8Z,11Z)-eicosadienoylcarnitine [cytosol] + L-carnitine [mitochondria] ⇌ (8Z,11Z)-eicosadienoylcarnitine [mitochondria] + L-carnitine [cytosol]
   Genes: SLC22A9 or SLC22A1 or SLC25A20 or SLC25A29 or SLC22A4

47. MAR02692, EC 2.3.1.7
   (8Z,11Z)-eicosadienoyl-CoA + L-carnitine ⇌ (8Z,11Z)-eicosadienoylcarnitine + CoA  (mitochondria)
   Genes: CRAT or CPT2

48. MAR02629
   L-carnitine [cytosol] + L-palmitoylcarnitine [mitochondria] → L-carnitine [mitochondria] + L-palmitoylcarnitine [cytosol]
   Genes: SLC22A9 or SLC22A1 or SLC25A20 or SLC25A29 or SLC22A4
   Evidence: PMID 14598172, 18406340, 6361812, 8132483, 1735445, 1988962, 2351134, 2355017, 7892212, 9399886 Closed in the default model.

49. MAR02695
   (5Z,8Z,11Z)-eicosatrienoylcarnitine [cytosol] + L-carnitine [mitochondria] ⇌ (5Z,8Z,11Z)-eicosatrienoylcarnitine [mitochondria] + L-carnitine [cytosol]
   Genes: SLC22A9 or SLC22A1 or SLC25A20 or SLC25A29 or SLC22A4

50. MAR02697, EC 2.3.1.7
   (5Z,8Z,11Z)-eicosatrienoyl-CoA + L-carnitine ⇌ (5Z,8Z,11Z)-eicosatrienoylcarnitine + CoA  (mitochondria)
   Genes: CRAT or CPT2

51. MAR02638
   L-carnitine [cytosol] + palmitoleoyl-carnitine [mitochondria] → L-carnitine [mitochondria] + palmitoleoyl-carnitine [cytosol]
   Genes: SLC22A9 or SLC22A1 or SLC25A20 or SLC25A29 or SLC22A4
   Evidence: PMID 14598172, 18406340, 6361812, 8132483, 1735445, 1988962, 2351134, 2355017, 7892212 Closed in the default model.

52. MAR02700
   heneicosanoylcarnitine [mitochondria] + L-carnitine [cytosol] ⇌ heneicosanoylcarnitine [cytosol] + L-carnitine [mitochondria]
   Genes: SLC22A9 or SLC22A1 or SLC25A20 or SLC25A29 or SLC22A4

53. MAR02701, EC 2.3.1.7
   CoA + heneicosanoylcarnitine ⇌ heneicosanoyl-CoA + L-carnitine  (mitochondria)
   Genes: CRAT or CPT2

54. MAR02703
   docosanoylcarnitine [mitochondria] + L-carnitine [cytosol] ⇌ docosanoylcarnitine [cytosol] + L-carnitine [mitochondria]
   Genes: SLC22A9 or SLC22A1 or SLC25A20 or SLC25A29 or SLC22A4

55. MAR02704, EC 2.3.1.7
   CoA + docosanoylcarnitine ⇌ docosanoyl-CoA + L-carnitine  (mitochondria)
   Genes: CRAT or CPT2

56. MAR02706
   docosenoylcarnitine [mitochondria] + L-carnitine [cytosol] ⇌ docosenoylcarnitine [cytosol] + L-carnitine [mitochondria]
   Genes: SLC22A9 or SLC22A1 or SLC25A20 or SLC25A29 or SLC22A4

57. MAR02707, EC 2.3.1.7
   (13Z)-docosenoyl-CoA + L-carnitine ⇌ CoA + docosenoylcarnitine  (mitochondria)
   Genes: CRAT or CPT2

58. MAR02709
   docosenoylcarnitine(11) [mitochondria] + L-carnitine [cytosol] ⇌ docosenoylcarnitine(11) [cytosol] + L-carnitine [mitochondria]
   Genes: SLC22A9 or SLC22A1 or SLC25A20 or SLC25A29 or SLC22A4

59. MAR02710, EC 2.3.1.7
   (11Z)-docosenoyl-CoA + L-carnitine ⇌ CoA + docosenoylcarnitine(11)  (mitochondria)
   Genes: CRAT or CPT2

60. MAR02712
   L-carnitine [cytosol] + octadecatrienoylcarnitine [mitochondria] ⇌ L-carnitine [mitochondria] + octadecatrienoylcarnitine [cytosol]
   Genes: SLC22A9 or SLC22A1 or SLC25A20 or SLC25A29 or SLC22A4

61. MAR02713, EC 2.3.1.7
   CoA + octadecatrienoylcarnitine ⇌ L-carnitine + linolenoyl-CoA  (mitochondria)
   Genes: CRAT or CPT2

62. MAR02715
   (6Z,9Z,12Z,15Z)-octadecatetraenoylcarnitine [cytosol] + L-carnitine [mitochondria] ⇌ (6Z,9Z,12Z,15Z)-octadecatetraenoylcarnitine [mitochondria] + L-carnitine [cytosol]
   Genes: SLC22A9 or SLC22A1 or SLC25A20 or SLC25A29 or SLC22A4

63. MAR02716, EC 2.3.1.7
   (6Z,9Z,12Z,15Z)-octadecatetraenoyl-CoA + L-carnitine ⇌ (6Z,9Z,12Z,15Z)-octadecatetraenoylcarnitine + CoA  (mitochondria)
   Genes: CRAT or CPT2

64. MAR02661
   L-carnitine [cytosol] + octadecenoylcarnitine(7) [mitochondria] → L-carnitine [mitochondria] + octadecenoylcarnitine(7) [cytosol]
   Genes: SLC22A9 or SLC22A1 or SLC25A20 or SLC25A29 or SLC22A4 Closed in the default model.

65. MAR02718
   (8Z,11Z,14Z,17Z)-eicosatetraenoylcarnitine [cytosol] + L-carnitine [mitochondria] ⇌ (8Z,11Z,14Z,17Z)-eicosatetraenoylcarnitine [mitochondria] + L-carnitine [cytosol]
   Genes: SLC22A9 or SLC22A1 or SLC25A20 or SLC25A29 or SLC22A4

66. MAR02719, EC 2.3.1.7
   (8Z,11Z,14Z,17Z)-eicosatetraenoyl-CoA + L-carnitine ⇌ (8Z,11Z,14Z,17Z)-eicosatetraenoylcarnitine + CoA  (mitochondria)
   Genes: CRAT or CPT2

67. MAR02664
   L-carnitine [cytosol] + L-oleoylcarnitine [mitochondria] → L-carnitine [mitochondria] + L-oleoylcarnitine [cytosol]
   Genes: SLC22A9 or SLC22A1 or SLC25A20 or SLC25A29 or SLC22A4
   Evidence: PMID 14598172, 18406340, 6361812, 8132483, 1735445, 1988962, 2351134, 2355017, 7892212 Closed in the default model.

68. MAR02722
   (5Z,8Z,11Z,14Z,17Z)-eicosapentaenoylcarnitine [cytosol] + L-carnitine [mitochondria] → (5Z,8Z,11Z,14Z,17Z)-eicosapentaenoylcarnitine [mitochondria] + L-carnitine [cytosol]
   Genes: SLC22A9 or SLC22A1 or SLC25A20 or SLC25A29 or SLC22A4 Closed in the default model.

69. MAR02676
   L-carnitine [cytosol] + nonadecanoylcarnitine [mitochondria] → L-carnitine [mitochondria] + nonadecanoylcarnitine [cytosol]
   Genes: SLC22A9 or SLC22A1 or SLC25A20 or SLC25A29 or SLC22A4 Closed in the default model.

70. MAR02724, EC 2.3.1.7
   (5Z,8Z,11Z,14Z,17Z)-eicosapentaenoyl-CoA + L-carnitine → (5Z,8Z,11Z,14Z,17Z)-eicosapentaenoylcarnitine + CoA  (mitochondria)
   Genes: CRAT or CPT2 Closed in the default model.

71. MAR02727
   (7Z,10Z,13Z,16Z,19Z)-docosapentaenoylcarnitine [cytosol] + L-carnitine [mitochondria] ⇌ (7Z,10Z,13Z,16Z,19Z)-docosapentaenoylcarnitine [mitochondria] + L-carnitine [cytosol]
   Genes: SLC22A9 or SLC22A1 or SLC25A20 or SLC25A29 or SLC22A4

72. MAR02729, EC 2.3.1.7
   (7Z,10Z,13Z,16Z,19Z)-docosapentaenoyl-CoA + L-carnitine ⇌ (7Z,10Z,13Z,16Z,19Z)-docosapentaenoylcarnitine + CoA  (mitochondria)
   Genes: CRAT or CPT2

73. MAR02731
   docosahexaenoylcarnitine [mitochondria] + L-carnitine [cytosol] ⇌ docosahexaenoylcarnitine [cytosol] + L-carnitine [mitochondria]
   Genes: SLC22A9 or SLC22A1 or SLC25A20 or SLC25A29 or SLC22A4

74. MAR02732, EC 2.3.1.7
   (4Z,7Z,10Z,13Z,16Z,19Z)-docosahexaenoyl-CoA + L-carnitine ⇌ CoA + docosahexaenoylcarnitine  (mitochondria)
   Genes: CRAT or CPT2

75. MAR02734
   (11Z,14Z,17Z)-eicosatrienoylcarnitine [cytosol] + L-carnitine [mitochondria] ⇌ (11Z,14Z,17Z)-eicosatrienoylcarnitine [mitochondria] + L-carnitine [cytosol]
   Genes: SLC22A9 or SLC22A1 or SLC25A20 or SLC25A29 or SLC22A4

76. MAR02735, EC 2.3.1.7
   (11Z,14Z,17Z)-eicosatrienoyl-CoA + L-carnitine ⇌ (11Z,14Z,17Z)-eicosatrienoylcarnitine + CoA  (mitochondria)
   Genes: CRAT or CPT2

77. MAR02737
   13,16,19-docosatrienoylcarnitine [cytosol] + L-carnitine [mitochondria] ⇌ 13,16,19-docosatrienoylcarnitine [mitochondria] + L-carnitine [cytosol]
   Genes: SLC22A9 or SLC22A1 or SLC25A20 or SLC25A29 or SLC22A4

78. MAR02738, EC 2.3.1.7
   13,16,19-docosatrienoyl-CoA + L-carnitine ⇌ 13,16,19-docosatrienoylcarnitine + CoA  (mitochondria)
   Genes: CRAT or CPT2

79. MAR02740
   10,13,16,19-docosatetraenoylcarnitine [cytosol] + L-carnitine [mitochondria] ⇌ 10,13,16,19-docosatetraenoylcarnitine [mitochondria] + L-carnitine [cytosol]
   Genes: SLC22A9 or SLC22A1 or SLC25A20 or SLC25A29 or SLC22A4

80. MAR02741, EC 2.3.1.7
   10,13,16,19-docosatetraenoyl-CoA + L-carnitine ⇌ 10,13,16,19-docosatetraenoylcarnitine + CoA  (mitochondria)
   Genes: CRAT or CPT2

81. MAR02744
   L-carnitine [cytosol] + linoleic-carnitine [mitochondria] ⇌ L-carnitine [mitochondria] + linoleic-carnitine [cytosol]
   Genes: SLC22A9 or SLC22A1 or SLC25A20 or SLC25A29 or SLC22A4

82. MAR02750, EC 2.3.1.7
   CoA + gamma-linolenoylcarnitine ⇌ gamma-linolenoyl-CoA + L-carnitine  (mitochondria)
   Genes: CRAT or CPT2

83. MAR02753
   eicosatrienoylcarnitine [mitochondria] + L-carnitine [cytosol] ⇌ eicosatrienoylcarnitine [cytosol] + L-carnitine [mitochondria]
   Genes: SLC22A9 or SLC22A1 or SLC25A20 or SLC25A29 or SLC22A4

84. MAR02754, EC 2.3.1.7
   CoA + eicosatrienoylcarnitine ⇌ dihomo-gamma-linolenoyl-CoA + L-carnitine  (mitochondria)
   Genes: CRAT or CPT2

85. MAR02760
   L-carnitine [cytosol] + ocosatetraenoylcarnitine [mitochondria] ⇌ L-carnitine [mitochondria] + ocosatetraenoylcarnitine [cytosol]
   Genes: SLC22A9 or SLC22A1 or SLC25A20 or SLC25A29 or SLC22A4

86. MAR02761, EC 2.3.1.7
   (7Z,10Z,13Z,16Z)-docosatetraenoyl-CoA + L-carnitine ⇌ CoA + ocosatetraenoylcarnitine  (mitochondria)
   Genes: CRAT or CPT2

87. MAR02764
   (4Z,7Z,10Z,13Z,16Z)-docosapentaenoylcarnitine [cytosol] + L-carnitine [mitochondria] ⇌ (4Z,7Z,10Z,13Z,16Z)-docosapentaenoylcarnitine [mitochondria] + L-carnitine [cytosol]
   Genes: SLC22A9 or SLC22A1 or SLC25A20 or SLC25A29 or SLC22A4

88. MAR02766, EC 2.3.1.7
   (4Z,7Z,10Z,13Z,16Z)-docosapentaenoyl-CoA + L-carnitine ⇌ (4Z,7Z,10Z,13Z,16Z)-docosapentaenoylcarnitine + CoA  (mitochondria)
   Genes: CRAT or CPT2

89. MAR02748
   gamma-linolenoylcarnitine [mitochondria] + L-carnitine [cytosol] → gamma-linolenoylcarnitine [cytosol] + L-carnitine [mitochondria]
   Genes: SLC22A9 or SLC22A1 or SLC25A20 or SLC25A29 or SLC22A4 Closed in the default model.

90. MAR02769
   eicosadienoylcarnitine [mitochondria] + L-carnitine [cytosol] ⇌ eicosadienoylcarnitine [cytosol] + L-carnitine [mitochondria]
   Genes: SLC22A9 or SLC22A1 or SLC25A20 or SLC25A29 or SLC22A4

91. MAR02770, EC 2.3.1.7
   (11Z,14Z)-eicosadienoyl-CoA + L-carnitine ⇌ CoA + eicosadienoylcarnitine  (mitochondria)
   Genes: CRAT or CPT2

92. MAR02772
   (13Z,16Z)-docosadienoylcarnitine [cytosol] + L-carnitine [mitochondria] ⇌ (13Z,16Z)-docosadienoylcarnitine [mitochondria] + L-carnitine [cytosol]
   Genes: SLC22A9 or SLC22A1 or SLC25A20 or SLC25A29 or SLC22A4

93. MAR02773, EC 2.3.1.7
   (13Z,16Z)-docosadienoyl-CoA + L-carnitine ⇌ (13Z,16Z)-docosadienoylcarnitine + CoA + H+  (mitochondria)
   Genes: CRAT or CPT2

94. MAR02757
   arachidonyl-carnitine [mitochondria] + L-carnitine [cytosol] → arachidonyl-carnitine [cytosol] + L-carnitine [mitochondria]
   Genes: SLC22A9 or SLC22A1 or SLC25A20 or SLC25A29 or SLC22A4 Closed in the default model.

95. MAR02775
   10,13,16-docosatrienoylcarnitine [cytosol] + L-carnitine [mitochondria] ⇌ 10,13,16-docosatrienoylcarnitine [mitochondria] + L-carnitine [cytosol]
   Genes: SLC22A9 or SLC22A1 or SLC25A20 or SLC25A29 or SLC22A4

96. MAR02776, EC 2.3.1.7
   10,13,16-docosatrienoyl-CoA + L-carnitine ⇌ 10,13,16-docosatrienoylcarnitine + CoA  (mitochondria)
   Genes: CRAT or CPT2

97. MAR03520
   4,8-dimethylnonanoylcarnitine [cytosol] + L-carnitine [mitochondria] ⇌ 4,8-dimethylnonanoylcarnitine [mitochondria] + L-carnitine [cytosol]
   MetaNetX MNXR97625

98. MAR03519
   4(R),8-dimethyl-nonanoyl-CoA + L-carnitine ⇌ 4,8-dimethylnonanoylcarnitine + CoA  (mitochondria)
   MetaNetX MNXR96377

99. MAR08417
   2(S),6-dimethyl-heptanoyl-CoA + L-carnitine ⇌ 2,6-dimethylheptanoyl-carnitine + CoA  (mitochondria)
   MetaNetX MNXR97521

100. MAR08418
   2,6-dimethylheptanoyl-carnitine [cytosol] + L-carnitine [mitochondria] → 2,6-dimethylheptanoyl-carnitine [mitochondria] + L-carnitine [cytosol]
   MetaNetX MNXR96377 Closed in the default model.

101. MAR02601, EC 2.3.1.7
   CoA + malonyl-carnitin → L-carnitine + malonyl-CoA  (mitochondria)
   Genes: CRAT or CPT2
   Evidence: PMID 1735445, 1988962, 2355017, 6361812, 7892212
   KEGG R01923; MetaNetX MNXR105343, MNXR107232 Closed in the default model.

102. MAR02607, EC 2.3.1.7
   CoA + tridecanoylcarnitine → L-carnitine + tridecanoyl-CoA  (mitochondria)
   Genes: CRAT or CPT2 Closed in the default model.

103. MAR02610, EC 2.3.1.7
   CoA + tetradecanoylcarnitine → L-carnitine + myristoyl-CoA  (mitochondria)
   Genes: CRAT or CPT2 Closed in the default model.

104. MAR02630, EC 2.3.1.7
   CoA + L-palmitoylcarnitine → L-carnitine + palmitoyl-CoA  (mitochondria)
   Genes: CRAT or CPT2
   Evidence: PMID 1735445, 1988962, 2355017, 6361812, 7892212, 7711730
   KEGG R01923; MetaNetX MNXR107232, MNXR96384 Closed in the default model.

105. MAR02640, EC 2.3.1.7
   CoA + palmitoleoyl-carnitine → L-carnitine + palmitoleoyl-CoA  (mitochondria)
   Genes: CRAT or CPT2
   Evidence: PMID 1735445, 1988962, 2355017, 6361812, 7892212
   KEGG R01923; MetaNetX MNXR107232 Closed in the default model.

106. MAR02662, EC 2.3.1.7
   CoA + octadecenoylcarnitine(7) → cis-vaccenoyl-CoA + L-carnitine  (mitochondria)
   Genes: CRAT or CPT2 Closed in the default model.

107. MAR02665, EC 2.3.1.7
   CoA + L-oleoylcarnitine → L-carnitine + oleoyl-CoA  (mitochondria)
   Genes: CRAT or CPT2
   Evidence: PMID 1735445, 1988962, 2355017, 6361812, 7892212 Closed in the default model.

108. MAR02677, EC 2.3.1.7
   CoA + nonadecanoylcarnitine → L-carnitine + nonadecanoyl-CoA  (mitochondria)
   Genes: CRAT or CPT2 Closed in the default model.

109. MAR02745, EC 2.3.1.7
   CoA + linoleic-carnitine → L-carnitine + linoleoyl-CoA  (mitochondria)
   Genes: CRAT or CPT2

110. MAR02758, EC 2.3.1.7
   arachidonyl-carnitine + CoA → arachidonyl-CoA + L-carnitine  (mitochondria)
   Genes: CRAT or CPT2
   KEGG R01923 Closed in the default model.

111. MAR00163, EC 2.3.1.137
   CoA + L-octanoylcarnitine → L-carnitine + octanoyl-CoA  (mitochondria)
   Genes: CROT
   Evidence: PMID 1735445, 1988962, 2355017, 6361812, 7892212
   KEGG R03779; MetaNetX MNXR108416, MNXR96425 Closed in the default model.

112. MAR02593, EC 2.3.1.7
   CoA + O-acetylcarnitine → acetyl-CoA + L-carnitine  (mitochondria)
   Genes: CRAT or CPT2
   Evidence: PMID 14598172, 2351134, 6361812, 8132483
   KEGG R02396; MetaNetX MNXR96926 Closed in the default model.

Genes: SLC25A20, CRAT, CPT2, CROT, SLC25A29, SLC22A9, SLC22A1, SLC22A4